One subsystem of SRR9205961.asm1 (Gibbons-Lab/2021_microbiome_course_data), a genome-scale metabolic model of an organism or community that the file does not name: 94 reactions and 12 genes.
The model file names no subsystems; reactions are grouped by the subsystem or pathway that their identifiers have in BiGG, VMH, KEGG or MetaCyc, so a group may be only a fragment of its pathway.

1. 2 acyl acyl carrier protein glycerophospho glycerol acyltransferase  n C160
   2-Acyl-sn-glycero-3-phosphoglycerol (n-C16:1) + Cis-hexadec-9-enoyl-[acyl-carrier protein] (n-C16:1) → Acyl carrier protein + Phosphatidylglycerol (dihexadec-9-enoyl, n-C16:1)  (cytosol)
   Genes: k141_17_33

2. 2 acyl acyl carrier protein glycerophospho glycerol acyltransferase  n C160
   2-Acyl-sn-glycero-3-phosphoethanolamine (n-C16:1) + Cis-hexadec-9-enoyl-[acyl-carrier protein] (n-C16:1) → Acyl carrier protein + Phosphatidylethanolamine (dihexadec-9enoyl, n-C16:1)  (cytosol)
   Genes: k141_17_33

3. 2-acyl-glycerophospho-ethanolamine acyltransferase (n-C12:0)
   2-Acyl-sn-glycero-3-phosphoethanolamine (n-C12:0) + ATP + Dodecanoate (n-C12:0) → AMP + Phosphatidylethanolamine (didodecanoyl, n-C12:0) + Diphosphate  (cytosol)
   Genes: k141_10_32

4. 2-acyl-glycerophospho-ethanolamine acyltransferase (n-C14:0)
   2-Acyl-sn-glycero-3-phosphoethanolamine (n-C14:0) + ATP + Tetradecanoate (n-C14:0) → AMP + Phosphatidylethanolamine (ditetradecanoyl, n-C14:0) + Diphosphate  (cytosol)
   Genes: k141_10_32

5. 2-acyl-glycerophospho-ethanolamine acyltransferase (n-C16:0), EC 2.3.1.40
   2-Acyl-sn-glycero-3-phosphoethanolamine (n-C16:0) + ATP + Hexadecanoate (n-C16:0) → AMP + Phosphatidylethanolamine (dihexadecanoyl, n-C16:0) + Diphosphate  (cytosol)
   Genes: k141_10_32

6. 2-acyl-glycerophospho-ethanolamine acyltransferase (n-C16:1)
   2-Acyl-sn-glycero-3-phosphoethanolamine (n-C16:1) + ATP + Hexadecenoate (n-C16:1) → AMP + Phosphatidylethanolamine (dihexadec-9enoyl, n-C16:1) + Diphosphate  (cytosol)
   Genes: k141_10_32

7. 2-acyl-glycerophospho-ethanolamine acyltransferase (n-C18:0), EC 2.3.1.40
   2-Acyl-sn-glycero-3-phosphoethanolamine (n-C18:0) + ATP + Octadecanoate (n-C18:0) → AMP + Phosphatidylethanolamine (dioctadecanoyl, n-C18:0) + Diphosphate  (cytosol)
   Genes: k141_10_32

8. 2-acyl-glycerophospho-ethanolamine acyltransferase (n-C18:1)
   2-Acyl-sn-glycero-3-phosphoethanolamine (n-C18:1) + ATP + Octadecenoate (n-C18:1) → AMP + Phosphatidylethanolamine (dioctadec-11-enoyl, n-C18:1) + Diphosphate  (cytosol)
   Genes: k141_10_32

9. 2-acyl-glycerophospho-glycerol acyltransferase (n-C12:0)
   2-Acyl-sn-glycero-3-phosphoglycerol (n-C12:0) + ATP + Dodecanoate (n-C12:0) → AMP + Phosphatidylglycerol (didodecanoyl, n-C12:0) + Diphosphate  (cytosol)
   Genes: k141_10_32

10. 2-acyl-glycerophospho-glycerol acyltransferase (n-C16:0)
   2-Acyl-sn-glycero-3-phosphoglycerol (n-C16:0) + ATP + Hexadecanoate (n-C16:0) → AMP + Phosphatidylglycerol (dihexadecanoyl, n-C16:0) + Diphosphate  (cytosol)
   Genes: k141_10_32

11. Cardiolipin synthase (n-C16:0)
   2 Phosphatidylglycerol (dihexadecanoyl, n-C16:0) ⇌ Cardiolipin (tetrahexadecanoyl, n-C16:0) + Glycerol  (cytosol)
   Genes: k141_61_188

12. CLS
   CDP-1,2-dihexadecanoylglycerol + Phosphatidylglycerol (dihexadecanoyl, n-C16:0) ⇌ Cardiolipin (tetrahexadecanoyl, n-C16:0) + CMP + H+  (cytosol)

13. 2-acyl-glycerophospho-glycerol acyltransferase (n-C16:1)
   2-Acyl-sn-glycero-3-phosphoglycerol (n-C16:1) + ATP + Hexadecenoate (n-C16:1) → AMP + Phosphatidylglycerol (dihexadec-9-enoyl, n-C16:1) + Diphosphate  (cytosol)
   Genes: k141_10_32

14. 2-acyl-glycerophospho-glycerol acyltransferase (n-C18:0)
   2-Acyl-sn-glycero-3-phosphoglycerol (n-C18:0) + ATP + Octadecanoate (n-C18:0) → AMP + Phosphatidylglycerol (dioctadecanoyl, n-C18:0) + Diphosphate  (cytosol)
   Genes: k141_10_32

15. 2-acyl-glycerophospho-glycerol acyltransferase (n-C18:1)
   2-Acyl-sn-glycero-3-phosphoglycerol (n-C18:1) + ATP + Octadecenoate (n-C18:1) → AMP + Phosphatidylglycerol (dioctadec-11-enoyl, n-C18:1) + Diphosphate  (cytosol)
   Genes: k141_10_32

16. Acyl-(acyl carrier protein):phosphate acyltransferase (C12:0)
   Dodecanoyl-ACP (n-C12:0ACP) + H+ + Phosphate → Acyl carrier protein + Dodecanoly-phosphate (n-C12:0)  (cytosol)
   Genes: k141_11_25 or (k141_11_25 and k141_22_53)

17. Acyl-phosphate:glycerol-3-phosphate acyltransferase (C12:0)
   Dodecanoly-phosphate (n-C12:0) + Glycerol 3-phosphate → 1-dodecanoyl-sn-glycerol 3-phosphate + H+ + Phosphate  (cytosol)
   Genes: k141_65_58

18. 1-tetradecanoyl-sn-glycerol 3-phosphate O-acyltransferase (n-C12:0), EC 2.3.1.51
   1-dodecanoyl-sn-glycerol 3-phosphate + Dodecanoyl-ACP (n-C12:0ACP) → Acyl carrier protein + 1,2-didodecanoyl-sn-glycerol 3-phosphate  (cytosol)
   Genes: k141_66_91

19. CDP-diacylglycerol synthetase (n-C12:0), EC 2.7.7.41
   CTP + H+ + 1,2-didodecanoyl-sn-glycerol 3-phosphate → CDP-1,2-didodecanoylglycerol + Diphosphate  (cytosol)
   Genes: k141_37_87

20. Phosphatidylglycerol synthase (n-C12:0), EC 2.7.8.5
   CDP-1,2-didodecanoylglycerol + Glycerol 3-phosphate → CMP + H+ + Phosphatidylglycerophosphate (didodecanoyl, n-C12:0)  (cytosol)

21. Acyl-(acyl carrier protein):phosphate acyltransferase (C14:1)
   H+ + Phosphate + Cis-tetradec-7-enoyl-[acyl-carrier protein] (n-C14:1) → Acyl carrier protein + Tetradecanoyl-phosphate (n-C14:1)  (cytosol)
   Genes: k141_11_25 or (k141_11_25 and k141_22_53)

22. Acyl-phosphate:glycerol-3-phosphate acyltransferase (C14:1)
   Glycerol 3-phosphate + Tetradecanoyl-phosphate (n-C14:1) → 1-tetradec-7-enoyl-sn-glycerol 3-phosphate + H+ + Phosphate  (cytosol)
   Genes: k141_65_58

23. 1-tetradec-7-enoyl-sn-glycerol 3-phosphate O-acyltransferase (n-C14:1), EC 2.3.1.51
   1-tetradec-7-enoyl-sn-glycerol 3-phosphate + Cis-tetradec-7-enoyl-[acyl-carrier protein] (n-C14:1) → Acyl carrier protein + 1,2-ditetradec-7-enoyl-sn-glycerol 3-phosphate  (cytosol)
   Genes: k141_66_91

24. CDP-diacylglycerol synthetase (n-C14:1), EC 2.7.7.41
   CTP + H+ + 1,2-ditetradec-7-enoyl-sn-glycerol 3-phosphate → CDP-1,2-ditetradec-7-enoylglycerol + Diphosphate  (cytosol)
   Genes: k141_37_87

25. Phosphatidylglycerol synthase (n-C14:1)
   CDP-1,2-ditetradec-7-enoylglycerol + Glycerol 3-phosphate → CMP + H+ + Phosphatidylglycerophosphate (ditetradec-7-enoyl, n-C14:1)  (cytosol)

26. Acyl-(acyl carrier protein):phosphate acyltransferase (C16:1)
   H+ + Cis-hexadec-9-enoyl-[acyl-carrier protein] (n-C16:1) + Phosphate → Acyl carrier protein + Hexadecanoyl-phosphate (n-C16:1)  (cytosol)
   Genes: k141_11_25 or (k141_11_25 and k141_22_53)

27. Acyl-phosphate:glycerol-3-phosphate acyltransferase (C16:1)
   Glycerol 3-phosphate + Hexadecanoyl-phosphate (n-C16:1) → 1-hexadec-9-enoyl-sn-glycerol 3-phosphate + H+ + Phosphate  (cytosol)
   Genes: k141_65_58

28. 1-hexadec-7-enoyl-sn-glycerol 3-phosphate O-acyltransferase (n-C16:1), EC 2.3.1.51
   1-hexadec-9-enoyl-sn-glycerol 3-phosphate + Cis-hexadec-9-enoyl-[acyl-carrier protein] (n-C16:1) → Acyl carrier protein + 1,2-dihexadec-9-enoyl-sn-glycerol 3-phosphate  (cytosol)
   Genes: k141_66_91

29. CDP-diacylglycerol synthetase (n-C16:1), EC 2.7.7.41
   CTP + H+ + 1,2-dihexadec-9-enoyl-sn-glycerol 3-phosphate → CDP-1,2-dihexadec-9-enoylglycerol + Diphosphate  (cytosol)
   Genes: k141_37_87

30. Phosphatidylglycerol synthase (n-C16:1), EC 2.7.8.5
   CDP-1,2-dihexadec-9-enoylglycerol + Glycerol 3-phosphate → CMP + H+ + Phosphatidylglycerophosphate (dihexadec-9-enoyl, n-C16:1)  (cytosol)

31. Diacylglycerol kinase (n-C14:0)
   1,2-Diacyl-sn-glycerol (ditetradecanoyl, n-C14:0) + ATP → ADP + H+ + 1,2-ditetradecanoyl-sn-glycerol 3-phosphate  (cytosol)

32. CDP-diacylglycerol synthetase (n-C14:0), EC 2.7.7.41
   CTP + H+ + 1,2-ditetradecanoyl-sn-glycerol 3-phosphate → CDP-1,2-ditetradecanoylglycerol + Diphosphate  (cytosol)
   Genes: k141_37_87

33. Phosphatidylglycerol synthase (n-C14:0)
   CDP-1,2-ditetradecanoylglycerol + Glycerol 3-phosphate → CMP + H+ + Phosphatidylglycerophosphate (ditetradecanoyl, n-C14:0)  (cytosol)

34. Phosphatidylglycerol phosphate phosphatase (n-C14:0)
   H2O + Phosphatidylglycerophosphate (ditetradecanoyl, n-C14:0) → Phosphatidylglycerol (ditetradecanoyl, n-C14:0) + Phosphate  (cytosol)

35. Diacylglycerol kinase (n-C16:0), EC 2.7.1.107
   1,2-Diacyl-sn-glycerol (dihexadecanoyl, n-C16:0) + ATP → ADP + H+ + 1,2-dihexadecanoyl-sn-glycerol 3-phosphate  (cytosol)
   Genes: k141_65_43

36. CDP-diacylglycerol synthetase (n-C16:0), EC 2.7.7.41
   CTP + H+ + 1,2-dihexadecanoyl-sn-glycerol 3-phosphate → CDP-1,2-dihexadecanoylglycerol + Diphosphate  (cytosol)
   Genes: k141_37_87

37. Phosphatidylglycerol synthase (n-C16:0), EC 2.7.8.5
   CDP-1,2-dihexadecanoylglycerol + Glycerol 3-phosphate → CMP + H+ + Phosphatidylglycerophosphate (dihexadecanoyl, n-C16:0)  (cytosol)

38. Diacylglycerol kinase (n-C18:0)
   1,2-Diacyl-sn-glycerol (dioctadecanoyl, n-C18:0) + ATP → ADP + H+ + 1,2-dioctadecanoyl-sn-glycerol 3-phosphate  (cytosol)

39. CDP-diacylglycerol synthetase (n-C18:0), EC 2.7.7.41
   CTP + H+ + 1,2-dioctadecanoyl-sn-glycerol 3-phosphate → CDP-1,2-dioctadecanoylglycerol + Diphosphate  (cytosol)
   Genes: k141_37_87

40. Phosphatidylglycerol synthase (n-C18:0), EC 2.7.8.5
   CDP-1,2-dioctadecanoylglycerol + Glycerol 3-phosphate → CMP + H+ + Phosphatidylglycerophosphate (dioctadecanoyl, n-C18:0)  (cytosol)

41. Diacylglycerol kinase (n-C18:1)
   1,2-Diacyl-sn-glycerol (dioctadec-11-enoyl, n-C18:1) + ATP → ADP + H+ + 1,2-dioctadec-11-enoyl-sn-glycerol 3-phosphate  (cytosol)

42. CDP-diacylglycerol synthetase (n-C18:1), EC 2.7.7.41
   CTP + H+ + 1,2-dioctadec-11-enoyl-sn-glycerol 3-phosphate → CDP-1,2-dioctadec-11-enoylglycerol + Diphosphate  (cytosol)
   Genes: k141_37_87

43. Phosphatidylglycerol synthase (n-C18:1), EC 2.7.8.5
   CDP-1,2-dioctadec-11-enoylglycerol + Glycerol 3-phosphate → CMP + H+ + Phosphatidylglycerophosphate (dioctadec-11-enoyl, n-C18:1)  (cytosol)

44. Lysophospholipase L2 (2-acylglycerophosphotidate, n-C14:1), EC 3.1.1.5
   2-tetradec-7-enoyl-sn-glycerol 3-phosphate + H2O → Glycerol 3-phosphate + 2 H+ + Tetradecenoate (n-C14:1)  (cytosol)

45. Glycerol-3-phosphate acyltransferase (C12:0), EC 2.3.1.15
   Dodecanoyl-ACP (n-C12:0ACP) + Glycerol 3-phosphate → 1-dodecanoyl-sn-glycerol 3-phosphate + Acyl carrier protein  (cytosol)
   Genes: k141_11_25 or k141_22_53

46. Glycerol-3-phosphate acyltransferase (C14:1), EC 2.3.1.15
   Glycerol 3-phosphate + Cis-tetradec-7-enoyl-[acyl-carrier protein] (n-C14:1) → 1-tetradec-7-enoyl-sn-glycerol 3-phosphate + Acyl carrier protein  (cytosol)
   Genes: k141_22_53

47. Glycerol-3-phosphate acyltransferase (C16:1), EC 2.3.1.15
   Glycerol 3-phosphate + Cis-hexadec-9-enoyl-[acyl-carrier protein] (n-C16:1) → 1-hexadec-9-enoyl-sn-glycerol 3-phosphate + Acyl carrier protein  (cytosol)
   Genes: k141_11_25 or k141_22_53 or k141_65_58

48. Glycerol 3 phosphate dehydrogenase  NAD, EC 1.1.1.8, 1.1.1.94
   Dihydroxyacetone phosphate + H+ + NADH ⇌ Glycerol 3-phosphate + NAD+  (cytosol)
   Genes: k141_1_220

49. Glycerol 3 phosphate dehydrogenase  menaquinone 7
   Glycerol 3-phosphate + Menaquinone 7 → Dihydroxyacetone phosphate + Menaquinol 7  (cytosol)
   Genes: k141_37_156

50. 2-acyl-glycerophospho-ethanolamine acyltransferase (n-C14:1)
   2-Acyl-sn-glycero-3-phosphoethanolamine (n-C14:1) + ATP + Tetradecenoate (n-C14:1) → AMP + Phosphatidylethanolamine (ditetradec-7-enoyl, n-C14:1) + Diphosphate  (cytosol)
   Genes: k141_10_32

51. 2-acyl-glycerophospho-glycerol acyltransferase (n-C14:1)
   2-Acyl-sn-glycero-3-phosphoglycerol (n-C14:1) + ATP + Tetradecenoate (n-C14:1) → AMP + Phosphatidylglycerol (ditetradec-7-enoyl, n-C14:1) + Diphosphate  (cytosol)
   Genes: k141_10_32

52. Phosphatidylglycerol phosphate phosphatase (periplasm, n-C14:0), EC 3.1.3.27
   H2O + Phosphatidylglycerophosphate (didodecanoyl, n-C12:0) → Phosphatidylglycerol (didodecanoyl, n-C12:0) + Phosphate  (periplasm)

53. Cardiolipin synthase (periplasmic, n-C12:0)
   2 Phosphatidylglycerol (didodecanoyl, n-C12:0) ⇌ Cardiolipin (tetradodecanoyl, n-C12:0) + Glycerol  (periplasm)
   Genes: k141_61_188 or k141_62_396

54. Cardiolipin hydrolase (periplasm, n-C12:0)
   Cardiolipin (tetradodecanoyl, n-C12:0) + H2O → H+ + 1,2-didodecanoyl-sn-glycerol 3-phosphate + Phosphatidylglycerol (didodecanoyl, n-C12:0)  (periplasm)

55. Phospholipase A2 (phosphatidate, n-C12:0) (periplasm), EC 3.1.1.4
   H2O + 1,2-didodecanoyl-sn-glycerol 3-phosphate → 1-dodecanoyl-sn-glycerol 3-phosphate + Dodecanoate (n-C12:0) + H+  (periplasm)

56. Lysophospholipase L1 (2-acylglycerophosphotidate, n-C12:0) (periplasm), EC 3.1.1.5
   1-dodecanoyl-sn-glycerol 3-phosphate + H2O → Dodecanoate (n-C12:0) + Glycerol 3-phosphate + H+  (periplasm)

57. Phospholipase A1 (phosphatidylglycerol, n-C12:0) (periplasm)
   H2O + Phosphatidylglycerol (didodecanoyl, n-C12:0) → 2-Acyl-sn-glycero-3-phosphoglycerol (n-C12:0) + Dodecanoate (n-C12:0) + H+  (periplasm)

58. Cardiolipin synthase (periplasmic, n-C14:0)
   2 Phosphatidylglycerol (ditetradecanoyl, n-C14:0) ⇌ Cardiolipin (tetratetradecanoyl, n-C14:0) + Glycerol  (periplasm)
   Genes: k141_61_188 or k141_62_396

59. Cardiolipin hydrolase (periplasm, n-C14:0)
   Cardiolipin (tetratetradecanoyl, n-C14:0) + H2O → H+ + 1,2-ditetradecanoyl-sn-glycerol 3-phosphate + Phosphatidylglycerol (ditetradecanoyl, n-C14:0)  (periplasm)

60. Phosphatidate phosphatase (periplasmic, n-C14:0)
   H2O + 1,2-ditetradecanoyl-sn-glycerol 3-phosphate → 1,2-Diacyl-sn-glycerol (ditetradecanoyl, n-C14:0) + Phosphate  (periplasm)

61. Cardiolipin synthase (periplasmic, n-C14:1)
   2 Phosphatidylglycerol (ditetradec-7-enoyl, n-C14:1) ⇌ Cardiolipin (tetratetradec-7-enoyl, n-C14:1) + Glycerol  (periplasm)
   Genes: k141_61_188 or k141_62_396

62. Cardiolipin hydrolase (periplasm, n-C14:1)
   Cardiolipin (tetratetradec-7-enoyl, n-C14:1) + H2O → H+ + 1,2-ditetradec-7-enoyl-sn-glycerol 3-phosphate + Phosphatidylglycerol (ditetradec-7-enoyl, n-C14:1)  (periplasm)

63. Phospholipase A1 (phosphatidate, n-C14:1) (periplasm), EC 3.1.1.32
   H2O + 1,2-ditetradec-7-enoyl-sn-glycerol 3-phosphate → 2-tetradec-7-enoyl-sn-glycerol 3-phosphate + Tetradecenoate (n-C14:1)  (periplasm)

64. Phospholipase A1 (phosphatidylglycerol, n-C14:1) (periplasm)
   H2O + Phosphatidylglycerol (ditetradec-7-enoyl, n-C14:1) → 2-Acyl-sn-glycero-3-phosphoglycerol (n-C14:1) + H+ + Tetradecenoate (n-C14:1)  (periplasm)

65. Cardiolipin synthase (periplasmic, n-C16:0)
   2 Phosphatidylglycerol (dihexadecanoyl, n-C16:0) ⇌ Cardiolipin (tetrahexadecanoyl, n-C16:0) + Glycerol  (periplasm)
   Genes: k141_61_188 or k141_62_396

66. Cardiolipin hydrolase (periplasm, n-C16:0)
   Cardiolipin (tetrahexadecanoyl, n-C16:0) + H2O → H+ + 1,2-dihexadecanoyl-sn-glycerol 3-phosphate + Phosphatidylglycerol (dihexadecanoyl, n-C16:0)  (periplasm)

67. Phosphatidate phosphatase (periplasmic, n-C16:0), EC 3.1.3.4
   H2O + 1,2-dihexadecanoyl-sn-glycerol 3-phosphate → 1,2-Diacyl-sn-glycerol (dihexadecanoyl, n-C16:0) + Phosphate  (periplasm)

68. Phospholipase A1 (phosphatidylglycerol, n-C16:0) (periplasm)
   H2O + Phosphatidylglycerol (dihexadecanoyl, n-C16:0) → 2-Acyl-sn-glycero-3-phosphoglycerol (n-C16:0) + H+ + Hexadecanoate (n-C16:0)  (periplasm)

69. Cardiolipin synthase (periplasmic, n-C16:1)
   2 Phosphatidylglycerol (dihexadec-9-enoyl, n-C16:1) ⇌ Cardiolipin (tetrahexadec-9-enoyl, n-C16:1) + Glycerol  (periplasm)
   Genes: k141_61_188 or k141_62_396

70. Cardiolipin hydrolase (periplasm, n-C16:1)
   Cardiolipin (tetrahexadec-9-enoyl, n-C16:1) + H2O → H+ + 1,2-dihexadec-9-enoyl-sn-glycerol 3-phosphate + Phosphatidylglycerol (dihexadec-9-enoyl, n-C16:1)  (periplasm)

71. Phospholipase A2 (phosphatidate, n-C16:1) (periplasm)
   H2O + 1,2-dihexadec-9-enoyl-sn-glycerol 3-phosphate → 1-hexadec-9-enoyl-sn-glycerol 3-phosphate + H+ + Hexadecenoate (n-C16:1)  (periplasm)

72. Lysophospholipase L1 (2-acylglycerophosphotidate, n-C16:1) (periplasm)
   1-hexadec-9-enoyl-sn-glycerol 3-phosphate + H2O → Glycerol 3-phosphate + H+ + Hexadecenoate (n-C16:1)  (periplasm)

73. Phospholipase A1 (phosphatidylglycerol, n-C16:1) (periplasm)
   H2O + Phosphatidylglycerol (dihexadec-9-enoyl, n-C16:1) → 2-Acyl-sn-glycero-3-phosphoglycerol (n-C16:1) + H+ + Hexadecenoate (n-C16:1)  (periplasm)

74. Cardiolipin synthase (periplasmic, n-C18:0)
   2 Phosphatidylglycerol (dioctadecanoyl, n-C18:0) ⇌ Cardiolipin (tetraoctadecanoyl, n-C18:0) + Glycerol  (periplasm)
   Genes: k141_61_188 or k141_62_396

75. Cardiolipin hydrolase (periplasm, n-C18:0)
   Cardiolipin (tetraoctadecanoyl, n-C18:0) + H2O → H+ + 1,2-dioctadecanoyl-sn-glycerol 3-phosphate + Phosphatidylglycerol (dioctadecanoyl, n-C18:0)  (periplasm)

76. Phosphatidate phosphatase (periplasmic, n-C18:0)
   H2O + 1,2-dioctadecanoyl-sn-glycerol 3-phosphate → 1,2-Diacyl-sn-glycerol (dioctadecanoyl, n-C18:0) + Phosphate  (periplasm)

77. Phospholipase A1 (phosphatidylglycerol, n-C18:0) (periplasm)
   H2O + Phosphatidylglycerol (dioctadecanoyl, n-C18:0) → 2-Acyl-sn-glycero-3-phosphoglycerol (n-C18:0) + H+ + Octadecanoate (n-C18:0)  (periplasm)

78. Cardiolipin synthase (periplasmic, n-C18:1)
   2 Phosphatidylglycerol (dioctadec-11-enoyl, n-C18:1) ⇌ Cardiolipin (tetraoctadec-11-enoyl, n-C18:1) + Glycerol  (periplasm)
   Genes: k141_61_188 or k141_62_396

79. Cardiolipin hydrolase (periplasm, n-C18:1)
   Cardiolipin (tetraoctadec-11-enoyl, n-C18:1) + H2O → H+ + 1,2-dioctadec-11-enoyl-sn-glycerol 3-phosphate + Phosphatidylglycerol (dioctadec-11-enoyl, n-C18:1)  (periplasm)

80. Phosphatidate phosphatase (periplasmic, n-C18:1)
   H2O + 1,2-dioctadec-11-enoyl-sn-glycerol 3-phosphate → 1,2-Diacyl-sn-glycerol (dioctadec-11-enoyl, n-C18:1) + Phosphate  (periplasm)

81. Phospholipase A1 (phosphatidylglycerol, n-C18:1) (periplasm)
   H2O + Phosphatidylglycerol (dioctadec-11-enoyl, n-C18:1) → 2-Acyl-sn-glycero-3-phosphoglycerol (n-C18:1) + H+ + Octadecenoate (n-C18:1)  (periplasm)

82. Phosphatidylglycerol phosphate phosphatase (periplasm, n-C14:0)
   H2O + Phosphatidylglycerophosphate (ditetradecanoyl, n-C14:0) → Phosphatidylglycerol (ditetradecanoyl, n-C14:0) + Phosphate  (periplasm)

83. Phosphatidylglycerol phosphate phosphatase (periplasm, n-C14:1)
   H2O + Phosphatidylglycerophosphate (ditetradec-7-enoyl, n-C14:1) → Phosphatidylglycerol (ditetradec-7-enoyl, n-C14:1) + Phosphate  (periplasm)

84. Phosphatidylglycerol phosphate phosphatase (periplasm, n-C16:0), EC 3.1.3.27
   H2O + Phosphatidylglycerophosphate (dihexadecanoyl, n-C16:0) → Phosphatidylglycerol (dihexadecanoyl, n-C16:0) + Phosphate  (periplasm)

85. Phosphatidylglycerol phosphate phosphatase (periplasm, n-C16:1), EC 3.1.3.27
   H2O + Phosphatidylglycerophosphate (dihexadec-9-enoyl, n-C16:1) → Phosphatidylglycerol (dihexadec-9-enoyl, n-C16:1) + Phosphate  (periplasm)

86. Phosphatidylglycerol phosphate phosphatase (periplasm, n-C18:0), EC 3.1.3.27
   H2O + Phosphatidylglycerophosphate (dioctadecanoyl, n-C18:0) → Phosphatidylglycerol (dioctadecanoyl, n-C18:0) + Phosphate  (periplasm)

87. Phosphatidylglycerol phosphate phosphatase (periplasm, n-C18:1), EC 3.1.3.27
   H2O + Phosphatidylglycerophosphate (dioctadec-11-enoyl, n-C18:1) → Phosphatidylglycerol (dioctadec-11-enoyl, n-C18:1) + Phosphate  (periplasm)

88. Phospholipase A1 (phosphatidylethanolamine, n-C12:0) (periplasm)
   H2O + Phosphatidylethanolamine (didodecanoyl, n-C12:0) → 2-Acyl-sn-glycero-3-phosphoethanolamine (n-C12:0) + Dodecanoate (n-C12:0) + H+  (periplasm)

89. Phospholipase A1 (phosphatidylethanolamine, n-C14:0) (periplasm)
   H2O + Phosphatidylethanolamine (ditetradecanoyl, n-C14:0) → 2-Acyl-sn-glycero-3-phosphoethanolamine (n-C14:0) + H+ + Tetradecanoate (n-C14:0)  (periplasm)

90. Phospholipase A1 (phosphatidylethanolamine, n-C14:1) (periplasm)
   H2O + Phosphatidylethanolamine (ditetradec-7-enoyl, n-C14:1) → 2-Acyl-sn-glycero-3-phosphoethanolamine (n-C14:1) + H+ + Tetradecenoate (n-C14:1)  (periplasm)

91. Phospholipase A1 (phosphatidylethanolamine, n-C16:0) (periplasm), EC 3.1.1.32
   H2O + Phosphatidylethanolamine (dihexadecanoyl, n-C16:0) → 2-Acyl-sn-glycero-3-phosphoethanolamine (n-C16:0) + H+ + Hexadecanoate (n-C16:0)  (periplasm)

92. Phospholipase A1 (phosphatidylethanolamine, n-C16:1) (periplasm)
   H2O + Phosphatidylethanolamine (dihexadec-9enoyl, n-C16:1) → 2-Acyl-sn-glycero-3-phosphoethanolamine (n-C16:1) + H+ + Hexadecenoate (n-C16:1)  (periplasm)

93. Phospholipase A1 (phosphatidylethanolamine, n-C18:0) (periplasm), EC 3.1.1.32
   H2O + Phosphatidylethanolamine (dioctadecanoyl, n-C18:0) → 2-Acyl-sn-glycero-3-phosphoethanolamine (n-C18:0) + H+ + Octadecanoate (n-C18:0)  (periplasm)

94. Phospholipase A1 (phosphatidylethanolamine, n-C18:1) (periplasm)
   H2O + Phosphatidylethanolamine (dioctadec-11-enoyl, n-C18:1) → 2-Acyl-sn-glycero-3-phosphoethanolamine (n-C18:1) + H+ + Octadecenoate (n-C18:1)  (periplasm)

Subsystem: Glycerophospholipid metabolism